target_model_Cluster01_t1pks_nrps (kaist-sbml/gem): Cell Envelope Biosynthesis (part 2 of 2)
Organism: an organism or community that the file does not name
229 reactions and 61 genes.

117. 3-oxoacyl-[acyl-carrier-protein] reductase (iso-C17:0) (3OARi170)
   3-Oxoisoheptadecanoyl-[acyl-carrier protein] + NADPH + H+ <=> (R)-3-Hydroxyisoheptadecanoyl-[acyl-carrier protein] + NADP+  (cytoplasm)
   Genes: XNR_RS25880 or XNR_RS10170 or XNR_RS04510 or XNR_RS04960 or XNR_RS25470 or XNR_RS04475 or XNR_RS27235 or XNR_RS24800 or XNR_RS04485 or XNR_RS10170 or XNR_RS17750 or XNR_RS01765 or XNR_RS22095 or XNR_RS04475 or XNR_RS27235 or XNR_RS24800 or XNR_RS04485 or XNR_RS24710 or XNR_RS29300 or XNR_RS29155 or XNR_RS22095 or XNR_RS27235

118. 3-hydroxyacyl-[acyl-carrier-protein] dehydratase (iso-C17:0) (3HADi170)
   (R)-3-Hydroxyisoheptadecanoyl-[acyl-carrier protein] => trans-isoheptadec-2-enoyl-[acyl-carrier protein] + H2O  (cytoplasm)

119. enoyl-[acyl-carrier-protein] reductase (NADH) (iso-C17:0) (EARi170x)
   trans-isoheptadec-2-enoyl-[acyl-carrier protein] + H+ + NADH => NAD+ + Isoheptadecanoyl-ACP (iso-C17:0ACP)  (cytoplasm)
   Genes: XNR_RS24805

120. enoyl-[acyl-carrier-protein] reductase (NADPH) (iso-C17:0) (EARi170y)
   trans-isoheptadec-2-enoyl-[acyl-carrier protein] + NADPH + H+ => Isoheptadecanoyl-ACP (iso-C17:0ACP) + NADP+  (cytoplasm)
   Genes: XNR_RS24805

121. enoyl-[acyl-carrier-protein] reductase (NADPH) (iso-C15:0) (EARi150y)
   H+ + NADPH + trans-isopentadec-2-enoyl-[acyl-carrier protein] => Isopentadecanoyl-ACP (iso-C15:0ACP) + NADP+  (cytoplasm)
   Genes: XNR_RS24805

122. enoyl-[acyl-carrier-protein] reductase (NADPH) (iso-C13:0) (EARi130y)
   trans-isotridec-2-enoyl-[acyl-carrier protein] + NADPH + H+ => NADP+ + Isotridecanoyl-ACP (iso-C13:0ACP)  (cytoplasm)
   Genes: XNR_RS24805

123. enoyl-[acyl-carrier-protein] reductase (NADPH) (iso-C11:0) (EARi110y)
   trans-isoundec-2-enoyl-[acyl-carrier protein] + NADPH + H+ => Isoundecanoyl-ACP (iso-C11:0ACP) + NADP+  (cytoplasm)
   Genes: XNR_RS24805

124. enoyl-[acyl-carrier-protein] reductase (NADPH) (iso-C9:0) (EARi90y)
   trans-isonon-2-enoyl-[acyl-carrier protein] + H+ + NADPH => NADP+ + Isononanoyl-ACP (iso-C9:0ACP)  (cytoplasm)
   Genes: XNR_RS24805

125. enoyl-[acyl-carrier-protein] reductase (NADPH) (iso-C7:0) (EARi70y)
   H+ + trans-isohep-2-enoyl-[acyl-carrier protein] + NADPH => NADP+ + Isoheptanoyl-ACP (iso-C7:0ACP)  (cytoplasm)
   Genes: XNR_RS24805

126. enoyl-[acyl-carrier-protein] reductase (NADH) (n-C17:0) (EAR170x)
   H+ + NADH + trans-heptadec-2-enoyl-[acyl-carrier protein] => Heptadecanoyl-ACP (n-C17:0ACP) + NAD+  (cytoplasm)
   Genes: XNR_RS24805

127. enoyl-[acyl-carrier-protein] reductase (NADPH) (n-C17:0) (EAR170y)
   trans-heptadec-2-enoyl-[acyl-carrier protein] + H+ + NADPH => Heptadecanoyl-ACP (n-C17:0ACP) + NADP+  (cytoplasm)
   Genes: XNR_RS24805

128. enoyl-[acyl-carrier-protein] reductase (NADH) (n-C18:0) (EAR180x), EC 1.3.1.9
   NADH + H+ + trans-octadec-2-enoyl-[acyl-carrier protein] => Octadecanoyl-ACP (n-C18:0ACP) + NAD+  (cytoplasm)
   Genes: XNR_RS24805

129. enoyl-[acyl-carrier-protein] reductase (NADPH) (n-C18:0) (EAR180y), EC 1.3.1.10
   H+ + trans-octadec-2-enoyl-[acyl-carrier protein] + NADPH => NADP+ + Octadecanoyl-ACP (n-C18:0ACP)  (cytoplasm)
   Genes: XNR_RS24805

130. enoyl-[acyl-carrier-protein] reductase (NADH) (n-C18:1) (EAR181x), EC 1.3.1.9
   NADH + H+ + trans-3-cis-11-vacceoyl-[acyl-carrier protein] => cis-octadec-11-enoyl-[acyl-carrier protein] (n-C18:1) + NAD+  (cytoplasm)
   Genes: XNR_RS24805

131. enoyl-[acyl-carrier-protein] reductase (NADPH) (n-C18:1) (EAR181y), EC 1.3.1.10
   H+ + trans-3-cis-11-vacceoyl-[acyl-carrier protein] + NADPH => cis-octadec-11-enoyl-[acyl-carrier protein] (n-C18:1) + NADP+  (cytoplasm)
   Genes: XNR_RS24805

132. enoyl-[acyl-carrier-protein] reductase (NADH) (n-C4:0) (EAR40x), EC 2.3.1.-
   But-2-enoyl-[acyl-carrier protein] + H+ + NADH => NAD+ + Butyryl-ACP (n-C4:0ACP)  (cytoplasm)
   Genes: XNR_RS24805

133. 3-oxoacyl-[acyl-carrier-protein] synthase (n-C6:0) (3OAS60), EC 2.3.1.86
   H+ + Butyryl-ACP (n-C4:0ACP) + Malonyl-[acyl-carrier protein] => 3-Oxohexanoyl-[acyl-carrier protein] + CO2 + acyl carrier protein  (cytoplasm)
   Genes: XNR_RS22340 or XNR_RS00995 or XNR_RS22340

134. 3-oxoacyl-[acyl-carrier-protein] reductase (n-C6:0) (3OAR60), EC 1.1.1.100, 2.3.1.-, 2.3.1.85
   3-Oxohexanoyl-[acyl-carrier protein] + H+ + NADPH <=> NADP+ + (R)-3-Hydroxyhexanoyl-[acyl-carrier protein]  (cytoplasm)
   Genes: XNR_RS25880 or XNR_RS10170 or XNR_RS04510 or XNR_RS04960 or XNR_RS25470 or XNR_RS04475 or XNR_RS27235 or XNR_RS24800 or XNR_RS04485 or XNR_RS10170 or XNR_RS17750 or XNR_RS01765 or XNR_RS22095 or XNR_RS04475 or XNR_RS27235 or XNR_RS24800 or XNR_RS04485 or XNR_RS24710 or XNR_RS29300 or XNR_RS29155 or XNR_RS22095 or XNR_RS27235

135. 3-hydroxyacyl-[acyl-carrier-protein] dehydratase (n-C6:0) (3HAD60), EC 2.3.1.-, 2.3.1.85, 2.3.1.86
   (R)-3-Hydroxyhexanoyl-[acyl-carrier protein] => trans-Hex-2-enoyl-[acyl-carrier protein] + H2O  (cytoplasm)

136. enoyl-[acyl-carrier-protein] reductase (NADH) (n-C6:0) (EAR60x), EC 2.3.1.-
   trans-Hex-2-enoyl-[acyl-carrier protein] + NADH + H+ => NAD+ + Hexanoyl-ACP (n-C6:0ACP)  (cytoplasm)
   Genes: XNR_RS24805

137. 3-oxoacyl-[acyl-carrier-protein] synthase (n-C8:0) (3OAS80), EC 2.3.1.86
   Hexanoyl-ACP (n-C6:0ACP) + H+ + Malonyl-[acyl-carrier protein] => 3-Oxooctanoyl-[acyl-carrier protein] + CO2 + acyl carrier protein  (cytoplasm)
   Genes: XNR_RS22340 or XNR_RS00995 or XNR_RS22340

138. 3-oxoacyl-[acyl-carrier-protein] reductase (n-C8:0) (3OAR80), EC 1.1.1.100, 2.3.1.-, 2.3.1.85
   3-Oxooctanoyl-[acyl-carrier protein] + H+ + NADPH <=> NADP+ + (R)-3-Hydroxyoctanoyl-[acyl-carrier protein]  (cytoplasm)
   Genes: XNR_RS25880 or XNR_RS10170 or XNR_RS04510 or XNR_RS04960 or XNR_RS25470 or XNR_RS04475 or XNR_RS27235 or XNR_RS24800 or XNR_RS04485 or XNR_RS10170 or XNR_RS17750 or XNR_RS01765 or XNR_RS22095 or XNR_RS04475 or XNR_RS27235 or XNR_RS24800 or XNR_RS04485 or XNR_RS24710 or XNR_RS29300 or XNR_RS29155 or XNR_RS22095 or XNR_RS27235

139. 3-hydroxyacyl-[acyl-carrier-protein] dehydratase (n-C8:0) (3HAD80), EC 2.3.1.-, 2.3.1.85, 2.3.1.86
   (R)-3-Hydroxyoctanoyl-[acyl-carrier protein] => H2O + trans-Oct-2-enoyl-[acyl-carrier protein]  (cytoplasm)

140. enoyl-[acyl-carrier-protein] reductase (NADH) (n-C8:0) (EAR80x), EC 2.3.1.-
   H+ + trans-Oct-2-enoyl-[acyl-carrier protein] + NADH => NAD+ + Octanoyl-ACP (n-C8:0ACP)  (cytoplasm)
   Genes: XNR_RS24805

141. 3-oxoacyl-[acyl-carrier-protein] synthase (n-C10:0) (3OAS100), EC 2.3.1.86
   H+ + Malonyl-[acyl-carrier protein] + Octanoyl-ACP (n-C8:0ACP) => CO2 + acyl carrier protein + 3-Oxodecanoyl-[acyl-carrier protein]  (cytoplasm)
   Genes: XNR_RS22340 or XNR_RS00995 or XNR_RS22340

142. 3-oxoacyl-[acyl-carrier-protein] reductase (n-C10:0) (3OAR100), EC 1.1.1.100, 2.3.1.-, 2.3.1.85
   3-Oxodecanoyl-[acyl-carrier protein] + H+ + NADPH <=> (R)-3-Hydroxydecanoyl-[acyl-carrier protein] + NADP+  (cytoplasm)
   Genes: XNR_RS25880 or XNR_RS10170 or XNR_RS04510 or XNR_RS04960 or XNR_RS25470 or XNR_RS04475 or XNR_RS27235 or XNR_RS24800 or XNR_RS04485 or XNR_RS10170 or XNR_RS17750 or XNR_RS01765 or XNR_RS22095 or XNR_RS04475 or XNR_RS27235 or XNR_RS24800 or XNR_RS04485 or XNR_RS24710 or XNR_RS29300 or XNR_RS29155 or XNR_RS22095 or XNR_RS27235

143. 3-hydroxyacyl-[acyl-carrier-protein] dehydratase (n-C10:0) (3HAD100), EC 2.3.1.-, 2.3.1.85, 2.3.1.86
   (R)-3-Hydroxydecanoyl-[acyl-carrier protein] => trans-Dec-2-enoyl-[acyl-carrier protein] + H2O  (cytoplasm)

144. enoyl-[acyl-carrier-protein] reductase (NADH) (n-C10:0) (EAR100x), EC 2.3.1.-
   trans-Dec-2-enoyl-[acyl-carrier protein] + H+ + NADH => NAD+ + Decanoyl-ACP (n-C10:0ACP)  (cytoplasm)
   Genes: XNR_RS24805

145. 3-oxoacyl-[acyl-carrier-protein] synthase (n-C12:0) (3OAS120), EC 2.3.1.86
   H+ + Decanoyl-ACP (n-C10:0ACP) + Malonyl-[acyl-carrier protein] => 3-Oxododecanoyl-[acyl-carrier protein] + CO2 + acyl carrier protein  (cytoplasm)
   Genes: XNR_RS22340 or XNR_RS00995 or XNR_RS22340

146. 3-oxoacyl-[acyl-carrier-protein] reductase (n-C12:0) (3OAR120), EC 1.1.1.100, 2.3.1.-, 2.3.1.85
   H+ + 3-Oxododecanoyl-[acyl-carrier protein] + NADPH <=> NADP+ + (R)-3-Hydroxydodecanoyl-[acyl-carrier protein]  (cytoplasm)
   Genes: XNR_RS25880 or XNR_RS10170 or XNR_RS04510 or XNR_RS04960 or XNR_RS25470 or XNR_RS04475 or XNR_RS27235 or XNR_RS24800 or XNR_RS04485 or XNR_RS10170 or XNR_RS17750 or XNR_RS01765 or XNR_RS22095 or XNR_RS04475 or XNR_RS27235 or XNR_RS24800 or XNR_RS04485 or XNR_RS24710 or XNR_RS29300 or XNR_RS29155 or XNR_RS22095 or XNR_RS27235

147. 3-hydroxyacyl-[acyl-carrier-protein] dehydratase (n-C12:0) (3HAD120), EC 2.3.1.-, 2.3.1.85, 2.3.1.86
   (R)-3-Hydroxydodecanoyl-[acyl-carrier protein] => trans-Dodec-2-enoyl-[acyl-carrier protein] + H2O  (cytoplasm)

148. enoyl-[acyl-carrier-protein] reductase (NADH) (n-C12:0) (EAR120x), EC 2.3.1.-
   trans-Dodec-2-enoyl-[acyl-carrier protein] + NADH + H+ => NAD+ + Dodecanoyl-ACP (n-C12:0ACP)  (cytoplasm)
   Genes: XNR_RS24805

149. 3-oxoacyl-[acyl-carrier-protein] synthase (n-C14:0) (3OAS140), EC 2.3.1.86
   H+ + Dodecanoyl-ACP (n-C12:0ACP) + Malonyl-[acyl-carrier protein] => 3-Oxotetradecanoyl-[acyl-carrier protein] + acyl carrier protein + CO2  (cytoplasm)
   Genes: XNR_RS22340 or XNR_RS00995 or XNR_RS22340

150. 3-oxoacyl-[acyl-carrier-protein] reductase (n-C14:0) (3OAR140), EC 1.1.1.100, 2.3.1.-, 2.3.1.85
   3-Oxotetradecanoyl-[acyl-carrier protein] + H+ + NADPH <=> (R)-3-Hydroxytetradecanoyl-[acyl-carrier protein] + NADP+  (cytoplasm)
   Genes: XNR_RS25880 or XNR_RS10170 or XNR_RS04510 or XNR_RS04960 or XNR_RS25470 or XNR_RS04475 or XNR_RS27235 or XNR_RS24800 or XNR_RS04485 or XNR_RS10170 or XNR_RS17750 or XNR_RS01765 or XNR_RS22095 or XNR_RS04475 or XNR_RS27235 or XNR_RS24800 or XNR_RS04485 or XNR_RS24710 or XNR_RS29300 or XNR_RS29155 or XNR_RS22095 or XNR_RS27235

151. 3-hydroxyacyl-[acyl-carrier-protein] dehydratase (n-C14:0) (3HAD140), EC 2.3.1.-, 2.3.1.85, 2.3.1.86
   (R)-3-Hydroxytetradecanoyl-[acyl-carrier protein] => H2O + trans-Tetradec-2-enoyl-[acyl-carrier protein]  (cytoplasm)

152. enoyl-[acyl-carrier-protein] reductase (NADH) (n-C14:0) (EAR140x), EC 2.3.1.-
   trans-Tetradec-2-enoyl-[acyl-carrier protein] + H+ + NADH => NAD+ + Myristoyl-ACP (n-C14:0ACP)  (cytoplasm)
   Genes: XNR_RS24805

153. 3-oxoacyl-[acyl-carrier-protein] synthase (n-C16:0) (3OAS160), EC 2.3.1.86
   Myristoyl-ACP (n-C14:0ACP) + H+ + Malonyl-[acyl-carrier protein] => 3-Oxohexadecanoyl-[acyl-carrier protein] + CO2 + acyl carrier protein  (cytoplasm)
   Genes: XNR_RS22340 or XNR_RS00995 or XNR_RS22340

154. 3-oxoacyl-[acyl-carrier-protein] reductase (n-C16:0) (3OAR160), EC 1.1.1.100, 2.3.1.-, 2.3.1.85
   3-Oxohexadecanoyl-[acyl-carrier protein] + NADPH + H+ <=> R-3-hydroxypalmitoyl-[acyl-carrier protein] + NADP+  (cytoplasm)
   Genes: XNR_RS25880 or XNR_RS10170 or XNR_RS04510 or XNR_RS04960 or XNR_RS25470 or XNR_RS04475 or XNR_RS27235 or XNR_RS24800 or XNR_RS04485 or XNR_RS10170 or XNR_RS17750 or XNR_RS01765 or XNR_RS22095 or XNR_RS04475 or XNR_RS27235 or XNR_RS24800 or XNR_RS04485 or XNR_RS24710 or XNR_RS29300 or XNR_RS29155 or XNR_RS22095 or XNR_RS27235

155. 3-hydroxyacyl-[acyl-carrier-protein] dehydratase (n-C16:0) (3HAD160), EC 2.3.1.-, 2.3.1.85, 2.3.1.86
   R-3-hydroxypalmitoyl-[acyl-carrier protein] => trans-Hexadec-2-enoyl-[acyl-carrier protein] + H2O  (cytoplasm)

156. enoyl-[acyl-carrier-protein] reductase (NADH) (n-C16:0) (EAR160x), EC 1.3.1.9
   NADH + trans-Hexadec-2-enoyl-[acyl-carrier protein] + H+ => NAD+ + Palmitoyl-ACP (n-C16:0ACP)  (cytoplasm)
   Genes: XNR_RS24805

157. 3-oxoacyl-[acyl-carrier-protein] synthase (n-C18:0) (3OAS180), EC 2.3.1.41
   Palmitoyl-ACP (n-C16:0ACP) + H+ + Malonyl-[acyl-carrier protein] => CO2 + acyl carrier protein + 3-Oxooctadecanoyl-[acyl-carrier protein]  (cytoplasm)
   Genes: XNR_RS22340 or XNR_RS00995 or XNR_RS22340

158. 3-oxoacyl-[acyl-carrier-protein] reductase (n-C18:0) (3OAR180), EC 1.1.1.100
   3-Oxooctadecanoyl-[acyl-carrier protein] + H+ + NADPH <=> NADP+ + (R)-3-Hydroxyoctadecanoyl-[acyl-carrier protein]  (cytoplasm)
   Genes: XNR_RS25880 or XNR_RS10170 or XNR_RS04510 or XNR_RS04960 or XNR_RS25470 or XNR_RS04475 or XNR_RS27235 or XNR_RS24800 or XNR_RS04485 or XNR_RS10170 or XNR_RS17750 or XNR_RS01765 or XNR_RS22095 or XNR_RS04475 or XNR_RS27235 or XNR_RS24800 or XNR_RS04485 or XNR_RS24710 or XNR_RS29300 or XNR_RS29155 or XNR_RS22095 or XNR_RS27235

159. enoyl-[acyl-carrier-protein] reductase (NADPH) (n-C16:0) (EAR160y), EC 1.3.1.10
   H+ + trans-Hexadec-2-enoyl-[acyl-carrier protein] + NADPH => NADP+ + Palmitoyl-ACP (n-C16:0ACP)  (cytoplasm)
   Genes: XNR_RS24805

160. enoyl-[acyl-carrier-protein] reductase (NADPH) (n-C14:0) (EAR140y), EC 2.3.1.86
   H+ + trans-Tetradec-2-enoyl-[acyl-carrier protein] + NADPH => Myristoyl-ACP (n-C14:0ACP) + NADP+  (cytoplasm)
   Genes: XNR_RS24805

161. enoyl-[acyl-carrier-protein] reductase (NADPH) (n-C12:0) (EAR120y), EC 2.3.1.86
   H+ + NADPH + trans-Dodec-2-enoyl-[acyl-carrier protein] => NADP+ + Dodecanoyl-ACP (n-C12:0ACP)  (cytoplasm)
   Genes: XNR_RS24805

162. enoyl-[acyl-carrier-protein] reductase (NADPH) (n-C10:0) (EAR100y), EC 2.3.1.86
   trans-Dec-2-enoyl-[acyl-carrier protein] + H+ + NADPH => NADP+ + Decanoyl-ACP (n-C10:0ACP)  (cytoplasm)
   Genes: XNR_RS24805

163. trans-2-decenoyl-ACP isomerase (T2DECAI)
   trans-Dec-2-enoyl-[acyl-carrier protein] <=> cis-dec-3-enoyl-[acyl-carrier protein] (n-C10:1)  (cytoplasm)

164. 3-oxoacyl-[acyl-carrier-protein] synthase (n-C12:1) (3OAS121), EC 2.3.1.41
   cis-dec-3-enoyl-[acyl-carrier protein] (n-C10:1) + H+ + Malonyl-[acyl-carrier protein] => 3-oxo-cis-dodec-5-enoyl-[acyl-carrier protein] + CO2 + acyl carrier protein  (cytoplasm)
   Genes: XNR_RS22340 or XNR_RS00995 or XNR_RS22340

165. 3-oxoacyl-[acyl-carrier-protein] reductase (n-C12:1) (3OAR121), EC 1.1.1.100
   3-oxo-cis-dodec-5-enoyl-[acyl-carrier protein] + H+ + NADPH <=> (R)-3-hydroxy-cis-dodec-5-enoyl-[acyl-carrier protein] + NADP+  (cytoplasm)
   Genes: XNR_RS25880 or XNR_RS10170 or XNR_RS04510 or XNR_RS04960 or XNR_RS25470 or XNR_RS04475 or XNR_RS27235 or XNR_RS24800 or XNR_RS04485 or XNR_RS10170 or XNR_RS17750 or XNR_RS01765 or XNR_RS22095 or XNR_RS04475 or XNR_RS27235 or XNR_RS24800 or XNR_RS04485 or XNR_RS24710 or XNR_RS29300 or XNR_RS29155 or XNR_RS22095 or XNR_RS27235

166. 3-hydroxyacyl-[acyl-carrier-protein] dehydratase (n-C12:1) (3HAD121), EC 4.2.1.61
   (R)-3-hydroxy-cis-dodec-5-enoyl-[acyl-carrier protein] => trans-3-cis-5-dodecenoyl-[acyl-carrier protein] + H2O  (cytoplasm)

167. enoyl-[acyl-carrier-protein] reductase (NADH) (n-C12:1) (EAR121x), EC 1.3.1.9
   H+ + NADH + trans-3-cis-5-dodecenoyl-[acyl-carrier protein] => NAD+ + cis-dodec-5-enoyl-[acyl-carrier protein] (n-C12:1)  (cytoplasm)
   Genes: XNR_RS24805

168. 3-oxoacyl-[acyl-carrier-protein] synthase (n-C14:1) (3OAS141), EC 2.3.1.41
   cis-dodec-5-enoyl-[acyl-carrier protein] (n-C12:1) + H+ + Malonyl-[acyl-carrier protein] => 3-oxo-cis-myristol-7-eoyl-[acyl-carrier protein] + CO2 + acyl carrier protein  (cytoplasm)
   Genes: XNR_RS22340 or XNR_RS00995 or XNR_RS22340

169. 3-oxoacyl-[acyl-carrier-protein] reductase (n-C14:1) (3OAR141), EC 1.1.1.100
   3-oxo-cis-myristol-7-eoyl-[acyl-carrier protein] + H+ + NADPH <=> NADP+ + (R)-3-hydroxy-cis-myristol-7-eoyl-[acyl-carrier protein]  (cytoplasm)
   Genes: XNR_RS25880 or XNR_RS10170 or XNR_RS04510 or XNR_RS04960 or XNR_RS25470 or XNR_RS04475 or XNR_RS27235 or XNR_RS24800 or XNR_RS04485 or XNR_RS10170 or XNR_RS17750 or XNR_RS01765 or XNR_RS22095 or XNR_RS04475 or XNR_RS27235 or XNR_RS24800 or XNR_RS04485 or XNR_RS24710 or XNR_RS29300 or XNR_RS29155 or XNR_RS22095 or XNR_RS27235

170. 3-hydroxyacyl-[acyl-carrier-protein] dehydratase (n-C14:1) (3HAD141), EC 4.2.1.61
   (R)-3-hydroxy-cis-myristol-7-eoyl-[acyl-carrier protein] => trans-3-cis-7-myristoleoyl-[acyl-carrier protein] + H2O  (cytoplasm)

171. enoyl-[acyl-carrier-protein] reductase (NADH) (n-C14:1) (EAR141x), EC 1.3.1.9
   trans-3-cis-7-myristoleoyl-[acyl-carrier protein] + NADH + H+ => NAD+ + cis-tetradec-7-enoyl-[acyl-carrier protein] (n-C14:1)  (cytoplasm)
   Genes: XNR_RS24805

172. 3-oxoacyl-[acyl-carrier-protein] synthase (n-C16:1) (3OAS161), EC 2.3.1.41
   H+ + cis-tetradec-7-enoyl-[acyl-carrier protein] (n-C14:1) + Malonyl-[acyl-carrier protein] => 3-oxo-cis-palm-9-eoyl-[acyl-carrier protein] + CO2 + acyl carrier protein  (cytoplasm)
   Genes: XNR_RS22340 or XNR_RS00995 or XNR_RS22340

173. 3-oxoacyl-[acyl-carrier-protein] reductase (n-C16:1) (3OAR161), EC 1.1.1.100
   3-oxo-cis-palm-9-eoyl-[acyl-carrier protein] + NADPH + H+ <=> NADP+ + (R)-3-hydroxy-cis-palm-9-eoyl-[acyl-carrier protein]  (cytoplasm)
   Genes: XNR_RS25880 or XNR_RS10170 or XNR_RS04510 or XNR_RS04960 or XNR_RS25470 or XNR_RS04475 or XNR_RS27235 or XNR_RS24800 or XNR_RS04485 or XNR_RS10170 or XNR_RS17750 or XNR_RS01765 or XNR_RS22095 or XNR_RS04475 or XNR_RS27235 or XNR_RS24800 or XNR_RS04485 or XNR_RS24710 or XNR_RS29300 or XNR_RS29155 or XNR_RS22095 or XNR_RS27235

174. 3-hydroxyacyl-[acyl-carrier-protein] dehydratase (n-C16:1) (3HAD161), EC 4.2.1.61
   (R)-3-hydroxy-cis-palm-9-eoyl-[acyl-carrier protein] => H2O + trans-3-cis-9-palmitoleoyl-[acyl-carrier protein]  (cytoplasm)

175. enoyl-[acyl-carrier-protein] reductase (NADH) (n-C16:1) (EAR161x), EC 1.3.1.9
   NADH + H+ + trans-3-cis-9-palmitoleoyl-[acyl-carrier protein] => cis-hexadec-9-enoyl-[acyl-carrier protein] (n-C16:1) + NAD+  (cytoplasm)
   Genes: XNR_RS24805

176. 3-oxoacyl-[acyl-carrier-protein] synthase (n-C18:1) (3OAS181), EC 2.3.1.179
   cis-hexadec-9-enoyl-[acyl-carrier protein] (n-C16:1) + H+ + Malonyl-[acyl-carrier protein] => CO2 + acyl carrier protein + 3-oxo-cis-vacc-11-enoyl-[acyl-carrier protein]  (cytoplasm)
   Genes: XNR_RS22340 or XNR_RS00995 or XNR_RS22340

177. 3-oxoacyl-[acyl-carrier-protein] reductase (n-C18:1) (3OAR181), EC 1.1.1.100
   3-oxo-cis-vacc-11-enoyl-[acyl-carrier protein] + H+ + NADPH <=> (R)-3-hydroxy-cis-vacc-11-enoyl-[acyl-carrier protein] + NADP+  (cytoplasm)
   Genes: XNR_RS25880 or XNR_RS10170 or XNR_RS04510 or XNR_RS04960 or XNR_RS25470 or XNR_RS04475 or XNR_RS27235 or XNR_RS24800 or XNR_RS04485 or XNR_RS10170 or XNR_RS17750 or XNR_RS01765 or XNR_RS22095 or XNR_RS04475 or XNR_RS27235 or XNR_RS24800 or XNR_RS04485 or XNR_RS24710 or XNR_RS29300 or XNR_RS29155 or XNR_RS22095 or XNR_RS27235

178. enoyl-[acyl-carrier-protein] reductase (NADPH) (n-C16:1) (EAR161y), EC 1.3.1.10
   trans-3-cis-9-palmitoleoyl-[acyl-carrier protein] + NADPH + H+ => cis-hexadec-9-enoyl-[acyl-carrier protein] (n-C16:1) + NADP+  (cytoplasm)
   Genes: XNR_RS24805

179. enoyl-[acyl-carrier-protein] reductase (NADPH) (n-C14:1) (EAR141y), EC 1.3.1.10
   trans-3-cis-7-myristoleoyl-[acyl-carrier protein] + NADPH + H+ => NADP+ + cis-tetradec-7-enoyl-[acyl-carrier protein] (n-C14:1)  (cytoplasm)
   Genes: XNR_RS24805

180. enoyl-[acyl-carrier-protein] reductase (NADPH) (n-C12:1) (EAR121y), EC 1.3.1.10
   trans-3-cis-5-dodecenoyl-[acyl-carrier protein] + H+ + NADPH => NADP+ + cis-dodec-5-enoyl-[acyl-carrier protein] (n-C12:1)  (cytoplasm)
   Genes: XNR_RS24805

181. enoyl-[acyl-carrier-protein] reductase (NADPH) (n-C8:0) (EAR80y), EC 2.3.1.86
   trans-Oct-2-enoyl-[acyl-carrier protein] + NADPH + H+ => NADP+ + Octanoyl-ACP (n-C8:0ACP)  (cytoplasm)
   Genes: XNR_RS24805

182. enoyl-[acyl-carrier-protein] reductase (NADPH) (n-C6:0) (EAR60y), EC 2.3.1.86
   trans-Hex-2-enoyl-[acyl-carrier protein] + NADPH + H+ => NADP+ + Hexanoyl-ACP (n-C6:0ACP)  (cytoplasm)
   Genes: XNR_RS24805

183. enoyl-[acyl-carrier-protein] reductase (NADPH) (n-C4:0) (EAR40y), EC 2.3.1.86
   H+ + But-2-enoyl-[acyl-carrier protein] + NADPH => NADP+ + Butyryl-ACP (n-C4:0ACP)  (cytoplasm)
   Genes: XNR_RS24805

184. enoyl-[acyl-carrier-protein] reductase (NADH) (iso-C18:0) (EARi180x)
   NADH + trans-isooctadec-2-enoyl-[acyl-carrier protein] + H+ => NAD+ + Isooctadecanoyl-ACP (iso-C18:0ACP)  (cytoplasm)
   Genes: XNR_RS24805

185. enoyl-[acyl-carrier-protein] reductase (NADPH) (iso-C18:0) (EARi180y)
   trans-isooctadec-2-enoyl-[acyl-carrier protein] + NADPH + H+ => Isooctadecanoyl-ACP (iso-C18:0ACP) + NADP+  (cytoplasm)
   Genes: XNR_RS24805

186. glucosamine-1-phosphate N-acetyltransferase (G1PACT), EC 2.3.1.157, 2.3.1.4
   D-Glucosamine 1-phosphate + Acetyl-CoA => N-Acetyl-D-glucosamine 1-phosphate + CoA + H+  (cytoplasm)
   Genes: XNR_RS10220

187. UDP-N-acetylglucosamine diphosphorylase (UAGDP), EC 2.7.7.23
   H+ + N-Acetyl-D-glucosamine 1-phosphate + UTP => Diphosphate + UDP-N-acetyl-D-glucosamine  (cytoplasm)
   Genes: XNR_RS10220

188. UDP-N-acetylglucosamine 2-epimerase (UAG2E), EC 5.1.3.14
   UDP-N-acetyl-D-glucosamine <=> UDP-N-acetyl-D-mannosamine  (cytoplasm)

189. UDP-N-acetyl-D-mannosamine oxidoreductase (UACMAMO), EC 1.1.1.336
   UDP-N-acetyl-D-mannosamine + H2O + 2 NAD+ => UDP-N-acetyl-D-mannosaminouronate + 3 H+ + 2 NADH  (cytoplasm)
   Genes: XNR_RS18870

190. UDP-N-acetylglucosamine 1-carboxyvinyltransferase (UAGCVT), EC 2.5.1.7
   UDP-N-acetyl-D-glucosamine + Phosphoenolpyruvate => UDP-N-acetyl-3-O-(1-carboxyvinyl)-D-glucosamine + Phosphate  (cytoplasm)
   Genes: XNR_RS09135 or XNR_RS03870

191. UDP-N-acetylenolpyruvoylglucosamine reductase (UAPGR), EC 1.3.1.98
   UDP-N-acetyl-3-O-(1-carboxyvinyl)-D-glucosamine + H+ + NADPH => NADP+ + UDP-N-acetylmuramate  (cytoplasm)
   Genes: XNR_RS18325

192. UDP-N-acetylmuramoyl-L-alanine synthetase (UAMAS), EC 6.3.2.8
   UDP-N-acetylmuramate + L-Alanine + ATP => Phosphate + H+ + ADP + UDP-N-acetylmuramoyl-L-alanine  (cytoplasm)
   Genes: XNR_RS03665

193. UDP-N-acetylmuramoyl-L-alanyl-D-glutamate synthetase (UAMAGS), EC 6.3.2.9
   D-Glutamate + UDP-N-acetylmuramoyl-L-alanine + ATP => H+ + UDP-N-acetylmuramoyl-L-alanyl-D-glutamate + ADP + Phosphate  (cytoplasm)
   Genes: XNR_RS23740

194. UDP-N-acetylmuramoyl-L-alanyl-D-glutamyl-meso-2,6-diaminopimelate synthetase (UAAGDS), EC 6.3.2.13
   meso-2,6-Diaminoheptanedioate + ATP + UDP-N-acetylmuramoyl-L-alanyl-D-glutamate => H+ + ADP + UDP-N-acetylmuramoyl-L-alanyl-D-gamma-glutamyl-meso-2,6-diaminopimelate + Phosphate  (cytoplasm)
   Genes: XNR_RS23725

195. UDP-N-acetylmuramoyl-L-alanyl-D-glutamyl-meso-2,6-diaminopimeloyl-D-alanyl-D-alanine synthetase (UGMDDS), EC 6.3.2.10
   D-Alanyl-D-alanine + ATP + UDP-N-acetylmuramoyl-L-alanyl-D-gamma-glutamyl-meso-2,6-diaminopimelate => H+ + UDP-N-acetylmuramoyl-L-alanyl-D-glutamyl-meso-2,6-diaminopimeloyl-D-alanyl-D-alanine + ADP + Phosphate  (cytoplasm)
   Genes: XNR_RS23730

196. phospho-N-acetylmuramoyl-pentapeptide-transferase (meso-2,6-diaminopimelate) (PAPPT3), EC 2.7.8.13
   UDP-N-acetylmuramoyl-L-alanyl-D-glutamyl-meso-2,6-diaminopimeloyl-D-alanyl-D-alanine + Undecaprenyl phosphate => UMP + Undecaprenyl-diphospho-N-acetylmuramoyl-L-alanyl-D-glutamyl-meso-2,6-diaminopimeloyl-D-alanyl-D-alanine  (cytoplasm)
   Genes: XNR_RS23735

197. UDP-N-acetylglucosamine-N-acetylmuramyl-(pentapeptide)pyrophosphoryl-undecaprenol N-acetylglucosamine transferase (UAGPT3), EC 2.4.1.227
   UDP-N-acetyl-D-glucosamine + Undecaprenyl-diphospho-N-acetylmuramoyl-L-alanyl-D-glutamyl-meso-2,6-diaminopimeloyl-D-alanyl-D-alanine => UDP + H+ + Undecaprenyl-diphospho-N-acetylmuramoyl-(N-acetylglucosamine)-L-ala-D-glu-meso-2,6-diaminopimeloyl-D-ala-D-ala  (cytoplasm)
   Genes: XNR_RS23750

198. UTP-glucose-1-phosphate uridylyltransferase (irreversible) (GALUi), EC 2.7.7.64, 2.7.7.9
   UTP + H+ + D-Glucose 1-phosphate => Diphosphate + UDPglucose  (cytoplasm)
   Genes: XNR_RS10570

199. UDPglucose 6-dehydrogenase (UDPGD), EC 1.1.1.22
   UDPglucose + 2 NAD+ + H2O => 3 H+ + 2 NADH + UDP-D-glucuronate  (cytoplasm)
   Genes: XNR_RS09680

200. glutamine-fructose-6-phosphate transaminase (GF6PTA), EC 2.6.1.16
   D-Fructose 6-phosphate + L-Glutamine => L-Glutamate + D-Glucosamine 6-phosphate  (cytoplasm)
   Genes: XNR_RS18660 or XNR_RS20705

201. phosphoglucosamine mutase (PGAMT), EC 5.4.2.10
   D-Glucosamine 1-phosphate <=> D-Glucosamine 6-phosphate  (cytoplasm)
   Genes: XNR_RS18640

202. glutamate racemase (GLUR), EC 5.1.1.3
   D-Glutamate <=> L-Glutamate  (cytoplasm)
   Genes: XNR_RS00285

203. mannose-1-phosphate guanylyltransferase (MAN1PT), EC 2.7.7.13
   GTP + H+ + D-Mannose 1-phosphate => Diphosphate + GDP-D-mannose  (cytoplasm)
   Genes: XNR_RS27055 or XNR_RS09545

204. myo-inositol 1-phosphatase (MI1PP), EC 3.1.3.25
   1D-myo-Inositol 1-phosphate + H2O => Phosphate + myo-Inositol  (cytoplasm)
   Genes: XNR_RS05010

205. dTDPglucose 4,6-dehydratase (TDPGDH), EC 4.2.1.46
   dTDPglucose => dTDP-4-dehydro-6-deoxy-D-glucose + H2O  (cytoplasm)
   Genes: XNR_RS02925

206. undecaprenyl-diphosphatase (UDCPDP)
   Undecaprenyl diphosphate + H2O => Phosphate + H+ + Undecaprenyl phosphate  (cytoplasm)
   Genes: XNR_RS27310

207. D-alanine-D-alanine ligase (ALAALA)
   2 D-Alanine + ATP => D-Alanyl-D-alanine + H+ + ADP + Phosphate  (cytoplasm)
   Genes: XNR_RS06190

208. D-alanine-D-alanine dipeptidase (ALAALAD), EC 3.4.13.22
   D-Alanyl-D-alanine + H2O => 2 D-Alanine  (cytoplasm)
   Genes: XNR_RS26995

209. D-alanine-D-lactate ligase (ALALAC)
   D-Lactate + D-Alanine + ATP => H+ + D-Alanyl-D-lactate + ADP + Phosphate  (cytoplasm)
   Genes: XNR_RS06190

210. fatty-acid-CoA thioesterase (decanoate) (FACOAE100), EC 3.1.2.2
   Decanoyl-CoA (n-C10:0CoA) + H2O => H+ + Decanoate (n-C10:0) + CoA  (cytoplasm)
   Genes: XNR_RS20860 or XNR_RS00870

211. fatty-acid-CoA ligase (decanoate) (FACOAL100)
   Decanoate (n-C10:0) + CoA + ATP => AMP + Decanoyl-CoA (n-C10:0CoA) + Diphosphate  (cytoplasm)
   Genes: XNR_RS29205 or XNR_RS29050 or XNR_RS13125 or XNR_RS14395 or XNR_RS03170 or XNR_RS29190 or XNR_RS04880 or XNR_RS02535 or XNR_RS25430 or XNR_RS17760 or XNR_RS01700 or XNR_RS23520 or XNR_RS21675 or XNR_RS01985 or XNR_RS17760 or XNR_RS01700 or XNR_RS23520 or XNR_RS21675 or XNR_RS01985 or XNR_RS03170 or XNR_RS29190 or XNR_RS02535 or XNR_RS25430 or XNR_RS29205 or XNR_RS13125 or XNR_RS03170 or XNR_RS22765 or XNR_RS29190 or XNR_RS13480 or XNR_RS02535 or XNR_RS25430 or XNR_RS29050 or XNR_RS13125 or XNR_RS14395 or XNR_RS03175 or XNR_RS03170 or XNR_RS29190 or XNR_RS02535 or XNR_RS25430

212. fatty-acid-CoA thioesterase (dodecanoate) (FACOAE120), EC 3.1.2.2
   Dodecanoyl-CoA (n-C12:0CoA) + H2O => H+ + Dodecanoate (n-C12:0) + CoA  (cytoplasm)
   Genes: XNR_RS20860 or XNR_RS00870

213. fatty-acid-CoA ligase (dodecanoate) (FACOAL120)
   CoA + Dodecanoate (n-C12:0) + ATP => Dodecanoyl-CoA (n-C12:0CoA) + AMP + Diphosphate  (cytoplasm)
   Genes: XNR_RS29205 or XNR_RS29050 or XNR_RS13125 or XNR_RS14395 or XNR_RS03170 or XNR_RS29190 or XNR_RS04880 or XNR_RS02535 or XNR_RS25430 or XNR_RS17760 or XNR_RS01700 or XNR_RS23520 or XNR_RS21675 or XNR_RS01985 or XNR_RS17760 or XNR_RS01700 or XNR_RS23520 or XNR_RS21675 or XNR_RS01985 or XNR_RS03170 or XNR_RS29190 or XNR_RS02535 or XNR_RS25430 or XNR_RS29205 or XNR_RS13125 or XNR_RS03170 or XNR_RS22765 or XNR_RS29190 or XNR_RS13480 or XNR_RS02535 or XNR_RS25430 or XNR_RS29050 or XNR_RS13125 or XNR_RS14395 or XNR_RS03175 or XNR_RS03170 or XNR_RS29190 or XNR_RS02535 or XNR_RS25430

214. fatty-acid-CoA thioesterase (tetradecanoate) (FACOAE140), EC 3.1.2.2
   Tetradecanoyl-CoA (n-C14:0CoA) + H2O => H+ + tetradecanoate (n-C14:0) + CoA  (cytoplasm)
   Genes: XNR_RS20860 or XNR_RS00870

215. fatty-acid-CoA ligase (tetradecanoate) (FACOAL140)
   CoA + tetradecanoate (n-C14:0) + ATP => AMP + Diphosphate + Tetradecanoyl-CoA (n-C14:0CoA)  (cytoplasm)
   Genes: XNR_RS29205 or XNR_RS29050 or XNR_RS13125 or XNR_RS14395 or XNR_RS03170 or XNR_RS29190 or XNR_RS04880 or XNR_RS02535 or XNR_RS25430 or XNR_RS17760 or XNR_RS01700 or XNR_RS23520 or XNR_RS21675 or XNR_RS01985 or XNR_RS17760 or XNR_RS01700 or XNR_RS23520 or XNR_RS21675 or XNR_RS01985 or XNR_RS03170 or XNR_RS29190 or XNR_RS02535 or XNR_RS25430 or XNR_RS29205 or XNR_RS13125 or XNR_RS03170 or XNR_RS22765 or XNR_RS29190 or XNR_RS13480 or XNR_RS02535 or XNR_RS25430 or XNR_RS29050 or XNR_RS13125 or XNR_RS14395 or XNR_RS03175 or XNR_RS03170 or XNR_RS29190 or XNR_RS02535 or XNR_RS25430

216. fatty-acid-CoA thioesterase (tetradecenoate) (FACOAE141)
   Tetradecenoyl-CoA (n-C14:1CoA) + H2O => H+ + tetradecenoate (n-C14:1) + CoA  (cytoplasm)
   Genes: XNR_RS20860 or XNR_RS00870

217. fatty-acid-CoA ligase (tetradecenoate) (FACOAL141), EC 6.2.1.3
   CoA + ATP + tetradecenoate (n-C14:1) => Tetradecenoyl-CoA (n-C14:1CoA) + Diphosphate + AMP  (cytoplasm)
   Genes: XNR_RS29205 or XNR_RS29050 or XNR_RS13125 or XNR_RS14395 or XNR_RS03170 or XNR_RS29190 or XNR_RS04880 or XNR_RS02535 or XNR_RS25430 or XNR_RS17760 or XNR_RS01700 or XNR_RS23520 or XNR_RS21675 or XNR_RS01985 or XNR_RS17760 or XNR_RS01700 or XNR_RS23520 or XNR_RS21675 or XNR_RS01985 or XNR_RS03170 or XNR_RS29190 or XNR_RS02535 or XNR_RS25430 or XNR_RS29205 or XNR_RS13125 or XNR_RS03170 or XNR_RS22765 or XNR_RS29190 or XNR_RS13480 or XNR_RS02535 or XNR_RS25430 or XNR_RS29050 or XNR_RS13125 or XNR_RS14395 or XNR_RS03175 or XNR_RS03170 or XNR_RS29190 or XNR_RS02535 or XNR_RS25430

218. fatty-acid-CoA thioesterase (hexadecanoate) (FACOAE160), EC 3.1.2.2, 3.1.2.22
   Palmitoyl-CoA (n-C16:0CoA) + H2O => Hexadecanoate (n-C16:0) + H+ + CoA  (cytoplasm)
   Genes: XNR_RS20860 or XNR_RS00870

219. fatty-acid-CoA ligase (hexadecanoate) (FACOAL160), EC 6.2.1.3
   CoA + Hexadecanoate (n-C16:0) + ATP => Palmitoyl-CoA (n-C16:0CoA) + AMP + Diphosphate  (cytoplasm)
   Genes: XNR_RS29205 or XNR_RS29050 or XNR_RS13125 or XNR_RS14395 or XNR_RS03170 or XNR_RS29190 or XNR_RS04880 or XNR_RS02535 or XNR_RS25430 or XNR_RS17760 or XNR_RS01700 or XNR_RS23520 or XNR_RS21675 or XNR_RS01985 or XNR_RS17760 or XNR_RS01700 or XNR_RS23520 or XNR_RS21675 or XNR_RS01985 or XNR_RS03170 or XNR_RS29190 or XNR_RS02535 or XNR_RS25430 or XNR_RS29205 or XNR_RS13125 or XNR_RS03170 or XNR_RS22765 or XNR_RS29190 or XNR_RS13480 or XNR_RS02535 or XNR_RS25430 or XNR_RS29050 or XNR_RS13125 or XNR_RS14395 or XNR_RS03175 or XNR_RS03170 or XNR_RS29190 or XNR_RS02535 or XNR_RS25430

220. fatty-acid-CoA thioesterase (hexadecenoate) (FACOAE161)
   H2O + Hexadecenoyl-CoA (n-C16:1CoA) => Hexadecenoate (n-C16:1) + CoA + H+  (cytoplasm)
   Genes: XNR_RS20860 or XNR_RS00870

221. fatty-acid-CoA ligase (hexadecenoate) (FACOAL161)
   CoA + Hexadecenoate (n-C16:1) + ATP => AMP + Diphosphate + Hexadecenoyl-CoA (n-C16:1CoA)  (cytoplasm)
   Genes: XNR_RS29205 or XNR_RS29050 or XNR_RS13125 or XNR_RS14395 or XNR_RS03170 or XNR_RS29190 or XNR_RS04880 or XNR_RS02535 or XNR_RS25430 or XNR_RS17760 or XNR_RS01700 or XNR_RS23520 or XNR_RS21675 or XNR_RS01985 or XNR_RS17760 or XNR_RS01700 or XNR_RS23520 or XNR_RS21675 or XNR_RS01985 or XNR_RS03170 or XNR_RS29190 or XNR_RS02535 or XNR_RS25430 or XNR_RS29205 or XNR_RS13125 or XNR_RS03170 or XNR_RS22765 or XNR_RS29190 or XNR_RS13480 or XNR_RS02535 or XNR_RS25430 or XNR_RS29050 or XNR_RS13125 or XNR_RS14395 or XNR_RS03175 or XNR_RS03170 or XNR_RS29190 or XNR_RS02535 or XNR_RS25430

222. fatty-acid-CoA thioesterase (octadecanoate) (FACOAE180), EC 3.1.2.2
   H2O + Stearoyl-CoA (n-C18:0CoA) => H+ + octadecanoate (n-C18:0) + CoA  (cytoplasm)
   Genes: XNR_RS20860 or XNR_RS00870

223. fatty-acid-CoA ligase (octadecanoate) (FACOAL180), EC 6.2.1.3
   CoA + ATP + octadecanoate (n-C18:0) => AMP + Stearoyl-CoA (n-C18:0CoA) + Diphosphate  (cytoplasm)
   Genes: XNR_RS29205 or XNR_RS29050 or XNR_RS13125 or XNR_RS14395 or XNR_RS03170 or XNR_RS29190 or XNR_RS04880 or XNR_RS02535 or XNR_RS25430 or XNR_RS17760 or XNR_RS01700 or XNR_RS23520 or XNR_RS21675 or XNR_RS01985 or XNR_RS17760 or XNR_RS01700 or XNR_RS23520 or XNR_RS21675 or XNR_RS01985 or XNR_RS03170 or XNR_RS29190 or XNR_RS02535 or XNR_RS25430 or XNR_RS29205 or XNR_RS13125 or XNR_RS03170 or XNR_RS22765 or XNR_RS29190 or XNR_RS13480 or XNR_RS02535 or XNR_RS25430 or XNR_RS29050 or XNR_RS13125 or XNR_RS14395 or XNR_RS03175 or XNR_RS03170 or XNR_RS29190 or XNR_RS02535 or XNR_RS25430

224. fatty-acid-CoA thioesterase (octadecenoate) (FACOAE181)
   Octadecenoyl-CoA (n-C18:1CoA) + H2O => CoA + octadecenoate (n-C18:1) + H+  (cytoplasm)
   Genes: XNR_RS20860 or XNR_RS00870

225. fatty-acid-CoA ligase (octadecenoate) (FACOAL181)
   CoA + octadecenoate (n-C18:1) + ATP => Octadecenoyl-CoA (n-C18:1CoA) + AMP + Diphosphate  (cytoplasm)
   Genes: XNR_RS29205 or XNR_RS29050 or XNR_RS13125 or XNR_RS14395 or XNR_RS03170 or XNR_RS29190 or XNR_RS04880 or XNR_RS02535 or XNR_RS25430 or XNR_RS17760 or XNR_RS01700 or XNR_RS23520 or XNR_RS21675 or XNR_RS01985 or XNR_RS17760 or XNR_RS01700 or XNR_RS23520 or XNR_RS21675 or XNR_RS01985 or XNR_RS03170 or XNR_RS29190 or XNR_RS02535 or XNR_RS25430 or XNR_RS29205 or XNR_RS13125 or XNR_RS03170 or XNR_RS22765 or XNR_RS29190 or XNR_RS13480 or XNR_RS02535 or XNR_RS25430 or XNR_RS29050 or XNR_RS13125 or XNR_RS14395 or XNR_RS03175 or XNR_RS03170 or XNR_RS29190 or XNR_RS02535 or XNR_RS25430

226. fatty-acid-CoA thioesterase (hexanoate) (FACOAE60)
   H2O + Hexanoyl-CoA (n-C6:0CoA) => Hexanoate (n-C6:0) + CoA + H+  (cytoplasm)
   Genes: XNR_RS20860 or XNR_RS00870

227. fatty-acid-CoA ligase (hexanoate) (FACOAL60)
   CoA + ATP + Hexanoate (n-C6:0) => AMP + Hexanoyl-CoA (n-C6:0CoA) + Diphosphate  (cytoplasm)
   Genes: XNR_RS29205 or XNR_RS29050 or XNR_RS13125 or XNR_RS14395 or XNR_RS03170 or XNR_RS29190 or XNR_RS04880 or XNR_RS02535 or XNR_RS25430 or XNR_RS17760 or XNR_RS01700 or XNR_RS23520 or XNR_RS21675 or XNR_RS01985 or XNR_RS17760 or XNR_RS01700 or XNR_RS23520 or XNR_RS21675 or XNR_RS01985 or XNR_RS03170 or XNR_RS29190 or XNR_RS02535 or XNR_RS25430 or XNR_RS29205 or XNR_RS13125 or XNR_RS03170 or XNR_RS22765 or XNR_RS29190 or XNR_RS13480 or XNR_RS02535 or XNR_RS25430 or XNR_RS29050 or XNR_RS13125 or XNR_RS14395 or XNR_RS03175 or XNR_RS03170 or XNR_RS29190 or XNR_RS02535 or XNR_RS25430

228. fatty-acid-CoA thioesterase (octanoate) (FACOAE80)
   H2O + Octanoyl-CoA (n-C8:0CoA) => octanoate (n-C8:0) + H+ + CoA  (cytoplasm)
   Genes: XNR_RS20860 or XNR_RS00870

229. fatty-acid-CoA ligase (octanoate) (FACOAL80), EC 6.2.1.3
   octanoate (n-C8:0) + CoA + ATP => AMP + Octanoyl-CoA (n-C8:0CoA) + Diphosphate  (cytoplasm)
   Genes: XNR_RS29205 or XNR_RS29050 or XNR_RS13125 or XNR_RS14395 or XNR_RS03170 or XNR_RS29190 or XNR_RS04880 or XNR_RS02535 or XNR_RS25430 or XNR_RS17760 or XNR_RS01700 or XNR_RS23520 or XNR_RS21675 or XNR_RS01985 or XNR_RS17760 or XNR_RS01700 or XNR_RS23520 or XNR_RS21675 or XNR_RS01985 or XNR_RS03170 or XNR_RS29190 or XNR_RS02535 or XNR_RS25430 or XNR_RS29205 or XNR_RS13125 or XNR_RS03170 or XNR_RS22765 or XNR_RS29190 or XNR_RS13480 or XNR_RS02535 or XNR_RS25430 or XNR_RS29050 or XNR_RS13125 or XNR_RS14395 or XNR_RS03175 or XNR_RS03170 or XNR_RS29190 or XNR_RS02535 or XNR_RS25430